Arginine and proline metabolism in Acinetobacter baumannii NIPH 2061
Subsystem of AGORA2 Acinetobacter baumannii NIPH 2061, a genome-scale metabolic model of Acinetobacter baumannii NIPH 2061, version 2.01. It holds 27 reactions and 34 genes.

1. trans-4-Hydroxy-L-proline 2-epimerase (4HPROI), EC 5.1.1.8
   trans-4-hydroxy-L-proline <=> cis-4-Hydroxy-D-proline  (cytosol)
   Genes: F977_RS11840
   MetaNetX MNXR85052

2. cis-4-Hydroxy-D-proline:oxygen oxidoreductase (deaminating) (4HPROOX), EC 1.4.3.3
   cis-4-Hydroxy-D-proline + O2 => 1-Pyrroline-4-hydroxy-2-carboxylate + Hydrogen peroxide + H+  (cytosol)
   Genes: F977_RS11845
   MetaNetX MNXR5468

3. 1-Pyrroline-4-hydroxy-2-carboxylate aminohydrolase (decyclizing) (1P4H2CBXLAH), EC 3.5.4.22
   1-Pyrroline-4-hydroxy-2-carboxylate + H2O + H+ <=> 2,5-Dioxopentanoate + Ammonium  (cytosol)
   Genes: F977_RS11825
   MetaNetX MNXR93752

4. 5-deoxyadenosine nuclosidase (5DOAN)
   5-Deoxyadenosine + H2O => 5-deoxyribose + Adenine  (cytosol)

5. acetylglutamate kinase (ACGK), EC 2.7.2.8
   N-acetyl-L-glutamate(2-) + ATP => N-acetyl-L-gamma-glutamyl phosphate(3-) + ADP  (cytosol)
   Genes: 1217645.3.667_19_1.peg
   MetaNetX MNXR382

6. acetylornithine transaminase (ACOTA), EC 2.6.1.11
   N(2)-acetyl-L-ornithine + 2-Oxoglutarate <=> 2-acetamido-5-oxopentanoate + L-glutamate  (cytosol)
   Genes: 1217645.3.2130_7.peg
   MetaNetX MNXR30610

7. glutamate 5-kinase (GLU5K), EC 2.7.2.11
   ATP + L-glutamate => ADP + L-Glutamate 5-phosphate  (cytosol)
   Genes: 1217645.3.2777.peg
   MetaNetX MNXR32778

8. Glutamate-5-semialdehyde dehydrogenase, reversible (G5SDr), EC 1.2.1.41
   L-Glutamate 5-phosphate + H+ + NADPH <=> L-Glutamate 5-semialdehyde + NADP+ + phosphate  (cytosol)
   Genes: 1217645.3.502.peg
   MetaNetX MNXR2454

9. Adenosylmethionine Decarboxylase (ADMDC), EC 4.1.1.50
   S-Adenosyl-L-methionine + H+ => S-Adenosylmethioninamine + CO2  (cytosol)
   Rhea 15984; KEGG R00178; MetaNetX MNXR95455

10. allophanate hydrolase (ALPHNH), EC 3.5.1.54
   Allophanate + H2O + 3 H+ => 2 CO2 + 2 Ammonium  (cytosol)
   Genes: F977_RS11650 or (F977_RS11565 and F977_RS11565)
   MetaNetX MNXR81667

11. Arginine deiminase (ARGDA), EC 3.5.3.6
   L-arginine + H2O => L-citrulline + Ammonium  (cytosol)
   MetaNetX MNXR81722

12. Arginine succinyltransferase (AST), EC 2.3.1.109
   L-arginine + Succinyl-CoA => CoA + H+ + N2-Succinyl-L-arginine  (cytosol)
   Genes: F977_RS10915 or F977_RS21200
   MetaNetX MNXR879

13. Succinylarginine dihydrolase (SADH), EC 2.6.1.69
   2 H2O + 2 H+ + N2-Succinyl-L-arginine => CO2 + 2 Ammonium + N2-Succinyl-L-ornithine  (cytosol)
   Genes: F977_RS21190
   MetaNetX MNXR84149

14. Succinylornithine transaminase (SOTA), EC 2.6.1.81
   2-Oxoglutarate + N2-Succinyl-L-ornithine => L-glutamate + N2-Succinyl-L-glutamate 5-semialdehyde  (cytosol)
   Genes: F977_RS10910 or F977_RS21205
   MetaNetX MNXR32423

15. Succinylglutamic semialdehyde dehydrogenase (SGSAD), EC 1.2.1.71
   H2O + NAD+ + N2-Succinyl-L-glutamate 5-semialdehyde => 2 H+ + NADH + N2-Succinyl-L-glutamate  (cytosol)
   Genes: F977_RS21195
   MetaNetX MNXR4831

16. Succinylglutamate desuccinylase (SGDS), EC 3.5.1.96
   H2O + N2-Succinyl-L-glutamate => L-glutamate + Succinate  (cytosol)
   Genes: F977_RS21185
   MetaNetX MNXR32394

17. Carbamate kinase (CBMKr), EC 2.7.2.2
   ATP + CO2 + Ammonium <=> ADP + Carbamoyl phosphate + 2 H+  (cytosol)
   MetaNetX MNXR81878

18. L-Erythro-4-Hydroxyglutamate:2-Oxoglutarate Aminotransferase (EHGLAT), EC 2.6.1.1
   2-Oxoglutarate + erythro-4-hydroxy-L-glutamate(1-) => 4-hydroxy-2-oxoglutarate(2-) + L-glutamate  (cytosol)
   Genes: F977_RS12455 or F977_RS18485 or F977_RS12700 or F977_RS05870 or F977_RS22720
   MetaNetX MNXR33771

19. 2-dehydro-3-deoxy-phosphogluconate aldolase (DDPGA), EC 4.1.2.14
   4-hydroxy-2-oxoglutarate(2-) <=> glyoxylate + Pyruvate  (cytosol)
   Genes: F977_RS07240 and F977_RS07240
   MetaNetX MNXR1487

20. methylthioadenosine nucleosidase (MTAN), EC 3.2.2.16
   5-Methylthioadenosine + H2O => 5-Methylthio-D-ribose + Adenine  (cytosol)
   Genes: F977_RS04505 and F977_RS04505
   MetaNetX MNXR3638

21. ornithine cyclodeaminase (ORNCD), EC 4.3.1.12
   Ornithine => Ammonium + L-proline  (cytosol)
   Genes: 1217645.3.3749.peg
   MetaNetX MNXR83536

22. L-ProlineNADP+ 5-oxidoreductase (P5CRyr), EC 1.5.1.2
   NADP+ + L-proline <=> 1-Pyrroline-5-carboxylate + 2 H+ + NADPH  (cytosol)
   Genes: F977_RS11315 or F977_RS07825
   MetaNetX MNXR7299

23. L-ProlineNAD+ 5-Oxidoreductase (PRO1x), EC 1.5.1.2, 1.5.99.8
   NAD+ + L-proline => 1-Pyrroline-5-carboxylate + 2 H+ + NADH  (cytosol)
   Genes: F977_RS07825 or F977_RS11315
   Rhea 14108; KEGG R01248; MetaNetX MNXR102303

24. Proline Dehydrogenase (PROD2), EC 1.5.-.-, 1.5.99.8
   FAD + L-proline => 1-Pyrroline-5-carboxylate + FADH2 + H+  (cytosol)
   Genes: F977_RS13045
   KEGG R10507; MetaNetX MNXR103187

25. ornithine transaminase (ORNTA), EC 2.6.1.13
   2-Oxoglutarate + Ornithine => L-Glutamate 5-semialdehyde + L-glutamate  (cytosol)
   MetaNetX MNXR32050

26. Proline dehydrogenase (trans-4-Hydroxy-L-proline) (PROD3), EC 1.5.99.8
   trans-4-hydroxy-L-proline + FAD <=> L-1-Pyrroline-3-hydroxy-5-carboxylate + FADH2 + H+  (cytosol)
   Genes: F977_RS13045
   MetaNetX MNXR85051

27. urease (UREA), EC 3.5.1.5
   H2O + 2 H+ + Urea => CO2 + 2 Ammonium  (cytosol)
   Genes: (F977_RS10170 and F977_RS10165 and F977_RS10160) or (F977_RS10175 and F977_RS10180 and F977_RS10185 and F977_RS10155)
   MetaNetX MNXR84402

Genes: F977_RS11825, F977_RS11840, F977_RS11845, 1217645.3.667_19_1.peg, 1217645.3.2130_7.peg, F977_RS11650, F977_RS11565, F977_RS10915, F977_RS21200, F977_RS07240, F977_RS12455, F977_RS18485, F977_RS12700, F977_RS05870, F977_RS22720, 1217645.3.502.peg, 1217645.3.2777.peg, F977_RS04505, 1217645.3.3749.peg, F977_RS11315, F977_RS07825, F977_RS13045, F977_RS21190, F977_RS21185, F977_RS21195, F977_RS10910, F977_RS21205, F977_RS10170, F977_RS10165, F977_RS10160, F977_RS10175, F977_RS10180, F977_RS10185, F977_RS10155